Mada85 (Talon-Jost/SynCom): biotin-carboxyl carrier protein assembly
Organism: an organism or community that the file does not name
3 reactions and 3 genes.

reaction | equation | compartment | EC | gene rule | PMID
Acetyl-CoA carbon-dioxide ligase | Acetyl-CoA + carboxybiotin => Malonyl-CoA + BIOT | cytosol | 2.1.3.15 | - | -
biotin-carboxyl-carrier-protein:carbon-dioxide ligase (ADP-forming) | ATP + H2CO3 + Holo-[carboxylase] => Phosphate + H+ + ADP + Carboxybiotin-carboxyl-carrier protein | cytosol | 6.3.4.14 | gnl_DSMZ_unitig_0_quiver_consensus_1970388_1971767 or gnl_DSMZ_unitig_0_quiver_consensus_2400303_2402060 or gnl_DSMZ_unitig_0_quiver_consensus_522999_526190 | -
Acetyl-CoA:carbon-dioxide ligase (ADP-forming) | Acetyl-CoA + Carboxybiotin-carboxyl-carrier protein => Malonyl-CoA + Holo-[carboxylase] | cytosol | 2.1.3.15 | - | -

Genes: gnl_DSMZ_unitig_0_quiver_consensus_1970388_1971767, gnl_DSMZ_unitig_0_quiver_consensus_2400303_2402060, gnl_DSMZ_unitig_0_quiver_consensus_522999_526190